Fatty Acid Degradation in Secundilactobacillus similis DSM 23365 = JCM 2765
Subsystem of Lactobacillus similis DSM 23365 = JCM 2765 (Tjmoutinho/Lactobacillus), a genome-scale metabolic model of Secundilactobacillus similis DSM 23365 = JCM 2765. It holds 3 reactions and 11 genes.
The model file names no subsystems; reactions are grouped by the subsystem or pathway that their identifiers have in BiGG, VMH, KEGG or MetaCyc, so a group may be only a fragment of its pathway.

1. (S)-3-Hydroxybutanoyl-CoA:NAD+ oxidoreductase, EC 1.1.1.211, 1.1.1.35
   NAD + (S)-3-Hydroxybutyryl-CoA <-> NADH + H+ + Acetoacetyl-CoA  (cytosol)
   Genes: (1423804_._4_._peg_._1211 or 1423804_._4_._peg_._1222 or 1423804_._4_._peg_._2268 or 1423804_._4_._peg_._2944) or (1423804_._4_._peg_._1211 or 1423804_._4_._peg_._1222 or 1423804_._4_._peg_._2268 or 1423804_._4_._peg_._2944)

2. Acetyl-CoA:acetyl-CoA C-acetyltransferase, EC 2.3.1.9
   2 Acetyl-CoA <-> CoA + Acetoacetyl-CoA  (cytosol)
   Genes: 1423804_._4_._peg_._929 or 1423804_._4_._peg_._929

3. primary_alcohol:NAD+ oxidoreductase, EC 1.1.1.1, 1.1.1.71
   NAD + 1-Alcohol <-> NADH + H+ + RCHO  (cytosol)
   Genes: 1423804_._4_._peg_._1481 or 1423804_._4_._peg_._1793 or 1423804_._4_._peg_._1885 or 1423804_._4_._peg_._400 or 1423804_._4_._peg_._473 or 1423804_._4_._peg_._78

Genes: 1423804_._4_._peg_._1211, 1423804_._4_._peg_._1222, 1423804_._4_._peg_._2268, 1423804_._4_._peg_._2944, 1423804_._4_._peg_._929, 1423804_._4_._peg_._1481, 1423804_._4_._peg_._1793, 1423804_._4_._peg_._1885, 1423804_._4_._peg_._400, 1423804_._4_._peg_._473, 1423804_._4_._peg_._78